One subsystem of AGORA2 Helicobacter pylori Hp P 23, a genome-scale metabolic model of Helicobacter pylori Hp P 23, version 2.01: 23 reactions and 19 genes.
Reactions are grouped by the subsystem they have in other AGORA2 strains.

- chorismate + L-glutamine => 4-amino-4-deoxychorismate + L-glutamate in the cytoplasm. 4-amino-4-deoxychorismate synthase (EC 2.6.1.85), encoded by AYS43_RS07805 or AYS43_RS07805.
- 4-amino-4-deoxychorismate => 4-Aminobenzoate + proton + Pyruvate in the cytoplasm. 4-aminobenzoate synthase (EC 4.1.3.38), encoded by WP_000208794.1.
- 2-Amino-4-hydroxy-6-hydroxymethyl-7,8-dihydropteridine + 4-Aminobenzoate => Dihydropteroate + Water in the cytoplasm. dihydropteroate synthase (EC 2.5.1.15), encoded by WP_000636118.1 or AYS43_RS02235 or WP_000570981.1.
- ATP + Dihydropteroate + L-glutamate => ADP + 7,8-Dihydrofolate + proton + hydrogenphosphate in the cytoplasm. dihydrofolate synthase (EC 6.3.2.12), encoded by AYS43_RS00420 and AYS43_RS00420.
- 7,8-Dihydrofolate + Nicotinamide adenine dinucleotide phosphate <=> Folate + Nicotinamide adenine dinucleotide phosphate - reduced in the cytoplasm. dihydrofolate reductase (EC 1.5.1.3), encoded by AYS43_RS02235.
- 7,8-Dihydrofolate + proton + Nicotinamide adenine dinucleotide phosphate - reduced <=> Nicotinamide adenine dinucleotide phosphate + 5,6,7,8-Tetrahydrofolate in the cytoplasm. Dihydrofolate Reductase (EC 1.5.1.3), encoded by AYS43_RS02235.
- 5-formyltetrahydrofolate(2-) + L-glutamate <=> proton + N-Formyl-L-glutamate + 5,6,7,8-Tetrahydrofolate in the cytoplasm. 5-Formyltetrahydrofolate:L-glutamate N-formiminotransferase, encoded by WP_001223429.1 or AYS43_RS02730.
- ATP + L-glutamate + 5,6,7,8-Tetrahydrofolate => ADP + proton + hydrogenphosphate + Tetrahydrofolyl-[Glu](2) in the cytoplasm. TetrahydrofolateL-glutamate gamma-ligase (ADP-forming) (EC 6.3.2.17), encoded by AYS43_RS00420 and AYS43_RS00420.
- 5-Formiminotetrahydrofolate + L-glutamate <=> N-Formimidoyl-L-glutamate + proton + 5,6,7,8-Tetrahydrofolate in the cytoplasm. Glutamate formiminotransferase (EC 2.1.2.5) @ Glutamate formyltransferase, encoded by WP_001223429.1 or AYS43_RS02730.
- 2-Amino-4-hydroxy-6-hydroxymethyl-7,8-dihydropteridine diphosphate + 4-Aminobenzoate => Dihydropteroate + Diphosphate in the cytoplasm. dihydropteroate synthase (EC 2.5.1.15), encoded by WP_000636118.1 or AYS43_RS02235 or WP_000570981.1.
- 10-Formyltetrahydrofolate + ATP + 4 L-glutamate => 10-formyltetrahydrofolate-[Glu](5) + ADP + 3 Water + proton + hydrogenphosphate in the cytoplasm. Folylpolyglutamate Synthetase (10Fthf) (EC 6.3.2.17), encoded by AYS43_RS00420 and AYS43_RS00420.
- meso-2,6-Diaminoheptanedioate + Water + Nicotinamide adenine dinucleotide phosphate <=> proton + L-2-Amino-6-oxopimelate + Nicotinamide adenine dinucleotide phosphate - reduced + Ammonium in the cytoplasm. Meso-diaminopimelate D-dehydrogenase (EC 1.4.1.16), encoded by WP_000289166.1.
- Dihydroneopterin => 2-Amino-4-hydroxy-6-hydroxymethyl-7,8-dihydropteridine + glycolaldehyde in the cytoplasm. dihydroneopterin aldolase (EC 4.1.2.25), encoded by WP_000850916.1 or AYS43_RS07085 or AYS43_RS05605.
- 2-Amino-4-hydroxy-6-hydroxymethyl-7,8-dihydropteridine + ATP => 2-Amino-4-hydroxy-6-hydroxymethyl-7,8-dihydropteridine diphosphate + AMP + proton in the cytoplasm. 2-amino-4-hydroxy-6-hydroxymethyldihydropteridine diphosphokinase (EC 2.7.6.3), encoded by AYS43_RS03885.
- 5-formyltetrahydrofolate(2-) + ATP => ADP + 5,10-Methenyltetrahydrofolate + hydrogenphosphate in the cytoplasm. 5-Formethyltetrahydrofolate Cyclo-Ligase (EC 6.3.3.2), encoded by AYS43_RS05350 or WP_000816583.1.
- Water + 5,10-Methenyltetrahydrofolate <=> 10-Formyltetrahydrofolate + proton in the cytoplasm. Methenyltetrahydrofolate Cyclohydrolase (EC 3.5.4.9), encoded by AYS43_RS04450 and AYS43_RS04450.
- 10-Formyltetrahydrofolate + Water => Formate + proton + 5,6,7,8-Tetrahydrofolate in the cytoplasm. formyltetrahydrofolate deformylase (EC 3.5.1.10), encoded by AYS43_RS06685 or WP_000889126.1.
- 5,10-Methylenetetrahydrofolate + Nicotinamide adenine dinucleotide phosphate <=> 5,10-Methenyltetrahydrofolate + Nicotinamide adenine dinucleotide phosphate - reduced in the cytoplasm. Methylenetetrahydrofolate Dehydrogenase (NADP) (EC 1.5.1.5), encoded by AYS43_RS04450 and AYS43_RS04450.
- GTP + Water => Formamidopyrimidine nucleoside triphosphate in the cytoplasm. GTP 7, 8-8, 9-Dihydrolase (EC 3.5.4.16), encoded by AYS43_RS06175.
- Formamidopyrimidine nucleoside triphosphate + Water => 2,5-Diaminopyrimidine nucleoside triphosphate + Formate + proton in the cytoplasm. Formamidopyrimidine Nucleoside Triphosphate 7, 8-8, 9-Dihydrolase (EC 3.5.4.16), encoded by AYS43_RS06175.
- 2,5-Diaminopyrimidine nucleoside triphosphate => 2,5-Diamino-6-(5-triphosphoryl-3,4-trihydroxy-2-oxopentyl)- amino-4-oxopyrimidine in the cytoplasm. GTP 7, 8-8, 9-Dihydrolase (EC 3.5.4.16), encoded by AYS43_RS06175.
- 7,8-dihydroneopterin 3-triphosphate(4-) + Water => 2,5-Diamino-6-(5-triphosphoryl-3,4-trihydroxy-2-oxopentyl)- amino-4-oxopyrimidine in the cytoplasm. 2-Amino-4-Hydroxy-6- (Erythro-1, 2, 3-Trihydroxypropyl) Dihydropteridine Triphosphate 7, 8-8, 9-Dihydrolase (EC 3.5.4.16), encoded by AYS43_RS06175.
- 5-Methyltetrahydrofolate + Nicotinamide adenine dinucleotide <=> 2 proton + 5,10-Methylenetetrahydrofolate + Nicotinamide adenine dinucleotide - reduced in the cytoplasm. 5-Methyltetrahydrofolate:NAD+ Oxidoreductase / Ec:1.5.1.20, no gene assigned.

Subsystem: Folate metabolism